Peptidoglycan biosynthesis in Lactiplantibacillus plantarum
Subsystem of Lactobacillus plantarum strain 19.1 (Tjmoutinho/Lactobacillus), a genome-scale metabolic model of Lactiplantibacillus plantarum. It holds 7 reactions and 5 genes.
The model file names no subsystems; reactions are grouped by the subsystem or pathway that their identifiers have in BiGG, VMH, KEGG or MetaCyc, so a group may be only a fragment of its pathway.

1. UDP-N-acetylmuramoyl-L-alanyl-D-glutamate:L-lysine gamma-ligase (ADP-forming), EC 6.3.2.7
   ATP + L-Lysine + UDP-N-acetylmuramoyl-L-alanyl-D-glutamate <-> ADP + Phosphate + H+ + UDP-N-acetylmuramoyl-L-alanyl-D-glutamyl-L-lysine  (cytosol)
   Genes: 1590_._201_._peg_._2916

2. Undecaprenyl-diphosphate phosphohydrolase, EC 3.6.1.27
   H2O + Bactoprenyl diphosphate -> Phosphate + 2 H+ + Undecaprenylphosphate  (cytosol)
   Genes: 1590_._201_._peg_._365

3. UDPMurAc(oyl-L-Ala-D-gamma-Glu-L-Lys-D-Ala-D-Ala):undecaprenyl-phosphate phospho-N-acetylmuramoyl-pentapeptide-transferase, EC 2.7.8.13
   Undecaprenylphosphate + UDPMurAc(oyl-L-Ala-D-gamma-Glu-L-Lys-D-Ala-D-Ala) <-> UMP + MurAc(oyl-L-Ala-D-gamma-Glu-L-Lys-D-Ala-D-Ala)-diphospho- undecaprenol  (cytosol)
   Genes: 1590_._201_._peg_._3516

4. UDP-N-acetylmuramoyl-L-alanyl-gamma-D-glutamyl-meso-2,6-diaminopimeloyl-D-alanyl-D-alanine:undecaprenyl-phosphate phospho-N-acetylmuramoyl-pentapeptide-transferase, EC 2.7.8.13
   Undecaprenylphosphate + UDP-N-acetylmuramoyl-L-alanyl-D-glutamyl-6-carboxy-L-lysyl-D-alanyl- D-alanine <-> UMP + Undecaprenyl-diphospho-N-acetylmuramoyl-L-alanyl-D-glutamyl-meso-2-6-diaminopimeloyl-D-alanyl-D-alanine  (cytosol)
   Genes: 1590_._201_._peg_._3516

5. UDP-N-acetyl-D-glucosamine:undecaprenyl-diphospho-N-acetylmuramoyl-L-alanyl-gamma-D-glutamyl-meso-2,6-diaminopimeloyl-D-alanyl-D-alanine 4-beta-N-acetylglucosaminlytransferase, EC 2.4.1.227
   UDP-N-acetylglucosamine + Undecaprenyl-diphospho-N-acetylmuramoyl-L-alanyl-D-glutamyl-meso-2-6-diaminopimeloyl-D-alanyl-D-alanine <-> UDP + Undecaprenyl-diphospho-N-acetylmuramoyl--N-acetylglucosamine-L-ala-D-glu-meso-2-6-diaminopimeloyl-D-ala-D-ala  (cytosol)
   Genes: 1590_._201_._peg_._3514

6. UDP-N-acetyl-D-glucosamine:N-acetyl-alpha-D-muramyl(oyl-L-Ala-gamma-D-Glu-L-Lys-D-Ala-D-Ala)-diphosphoundecaprenol 4-beta-N-acetylglucosaminlytransferase, EC 2.4.1.227
   UDP-N-acetylglucosamine + MurAc(oyl-L-Ala-D-gamma-Glu-L-Lys-D-Ala-D-Ala)-diphospho- undecaprenol <-> UDP + Undecaprenyl-diphospho-N-acetylmuramoyl-(N-acetylglucosamine)-L-alanyl-gamma-D-glutamyl-L-lysyl-D-alanyl-D-alanine  (cytosol)
   Genes: 1590_._201_._peg_._3514

7. Undecaprenyl-diphospho-N-acetylmuramoyl-(N-acetylglucosamine)-L-alanyl-gamma-D-glutamyl-L-lysyl-D-alanyl-D-alanine:ammonia ligase (ADP-forming), EC 6.3.5.-
   ATP + NH3 + Undecaprenyl-diphospho-N-acetylmuramoyl-(N-acetylglucosamine)-L-alanyl-gamma-D-glutamyl-L-lysyl-D-alanyl-D-alanine -> ADP + Phosphate + H+ + Undecaprenyl-diphospho-N-acetylmuramoyl-(N-acetylglucosamine)-L-alanyl-D-isoglutaminyl-L-lysyl-D-alanyl-D-alanine  (cytosol)
   Genes: 1590_._201_._peg_._2927